methylglyoxal degradation III in Bifidobacterium adolescentis
Subsystem of protein (wtscott31/megasphaera-mjr8396c-gem), a genome-scale metabolic model of Bifidobacterium adolescentis. It holds 27 reactions and 5 genes.

reaction | equation | compartment | EC | gene rule | PMID
Glycerol:NAD+ oxidoreductase | NAD + Glycerol <-> H+ + NADH + D-Glyceraldehyde | cytosol | 1.1.1.1 | WP_003808254.1 or WP_034984259.1 or WP_038444075.1 or WP_038445184.1 or WP_038445431.1 | -
Glycerol:NADP+ oxidoreductase | NADP + Glycerol <-> H+ + NADPH + D-Glyceraldehyde | cytosol | 1.1.1.21 | WP_003808254.1 or WP_034984259.1 or WP_038444075.1 or WP_038445184.1 or WP_038445431.1 | -
Xylitol:NADP+ oxidoreductase | NADP + Xylitol <-> H+ + NADPH + Xylose | cytosol | 1.1.1.21 | WP_034984259.1 or WP_038445184.1 or WP_038445431.1 | -
L-Arabitol:NAD+ 1-oxidoreductase | NAD + L-Lyxitol <-> H+ + NADH + L-Arabinose | cytosol | 1.1.1.21 | WP_034984259.1 or WP_038445184.1 or WP_038445431.1 | -
L-Arabitol:NADP+ 1-oxidoreductase | NADP + L-Lyxitol <-> H+ + NADPH + L-Arabinose | cytosol | 1.1.1.21 | WP_034984259.1 or WP_038445184.1 or WP_038445431.1 | -
D-Glucitol:NADP+ 1-oxidoreductase | NADP + Sorbitol <-> H+ + D-Glucose + NADPH | cytosol | 1.1.1.21 | WP_034984259.1 or WP_038445184.1 or WP_038445431.1 | -
Propane-1,2-diol:NAD+ 1-oxidoreductase | NADP + 1,2-Propanediol <-> H+ + NADPH + Lactaldehyde | cytosol | 1.1.1.21 | WP_034984259.1 or WP_038445184.1 or WP_038445431.1 | -
Lactaldehyde:NAD+ 1-oxidoreductase | NAD + Lactaldehyde <-> H+ + NADH + 2-Oxopropanal | cytosol | 1.1.1.21 | WP_034984259.1 or WP_038445184.1 or WP_038445431.1 | -
(R)-Lactaldehyde:NAD+ oxidoreductase | NAD + D-Lactaldehyde <-> H+ + NADH + 2-Oxopropanal | cytosol | 1.1.1.21 | WP_034984259.1 or WP_038445184.1 or WP_038445431.1 | -
aldose reductase (methylglyoxal) | H+ + NADPH + 2-Oxopropanal <-> NADP + Acetol | cytosol | 1.1.1.21 | WP_034984259.1 or WP_038445184.1 or WP_038445431.1 | -
Lactaldehyde:NAD+ 1-oxidoreductase | NAD + L-Lactaldehyde <-> H+ + NADH + 2-Oxopropanal | cytosol | 1.1.1.21 | WP_034984259.1 or WP_038445184.1 or WP_038445431.1 | -
Alditol:NAD+ 1-oxidoreductase | NAD + Alditol <-> H+ + NADH + Aldose | cytosol | 1.1.1.21 | WP_034984259.1 or WP_038445184.1 or WP_038445431.1 | -
Alditol:NADP+ 1-oxidoreductase | NADP + Alditol <-> H+ + NADPH + Aldose | cytosol | 1.1.1.21 | WP_034984259.1 or WP_038445184.1 or WP_038445431.1 | -
galactitol:NAD+ 1-oxidoreductase | H+ + NADH + Galactose <-> NAD + Dulcose | cytosol | 1.1.1.21 | WP_034984259.1 or WP_038445184.1 or WP_038445431.1 | -
galactitol:NADP+ 1-oxidoreductase | H+ + NADPH + Galactose <-> NADP + Dulcose | cytosol | 1.1.1.21 | WP_034984259.1 or WP_038445184.1 or WP_038445431.1 | -
galactitol:NAD+ 1-oxidoreductase | H+ + NADH + beta D-Galactose <-> NAD + Dulcose | cytosol | 1.1.1.21 | WP_034984259.1 or WP_038445184.1 or WP_038445431.1 | -
galactitol:NAD+ 1-oxidoreductase | H+ + NADH + alpha-D-Galactose <-> NAD + Dulcose | cytosol | 1.1.1.21 | WP_034984259.1 or WP_038445184.1 or WP_038445431.1 | -
galactitol:NADP+ 1-oxidoreductase | H+ + NADPH + beta D-Galactose <-> NADP + Dulcose | cytosol | 1.1.1.21 | WP_034984259.1 or WP_038445184.1 or WP_038445431.1 | -
galactitol:NADP+ 1-oxidoreductase | H+ + NADPH + alpha-D-Galactose <-> NADP + Dulcose | cytosol | 1.1.1.21 | WP_034984259.1 or WP_038445184.1 or WP_038445431.1 | -
xylitol:NADP+ oxidoreductase | NADP + Xylitol <-> H+ + NADPH + alpha-D-Xylose | cytosol | 1.1.1.21 | WP_034984259.1 or WP_038445184.1 or WP_038445431.1 | -
xylitol:NADP+ oxidoreductase | NADP + Xylitol <-> H+ + NADPH + beta-D-Xylose | cytosol | 1.1.1.21 | WP_034984259.1 or WP_038445184.1 or WP_038445431.1 | -
L-Arabitol:NAD+ 1-oxidoreductase | NAD + L-Lyxitol <-> H+ + NADH + beta-L-Arabinose | cytosol | 1.1.1.21 | WP_034984259.1 or WP_038445184.1 or WP_038445431.1 | -
L-Arabitol:NADP+ 1-oxidoreductase | NADP + L-Lyxitol <-> H+ + NADPH + beta-L-Arabinose | cytosol | 1.1.1.21 | WP_034984259.1 or WP_038445184.1 or WP_038445431.1 | -
L-Arabitol:NAD+ 1-oxidoreductase | NAD + L-Lyxitol <-> H+ + NADH + alpha-L-Arabinose | cytosol | 1.1.1.21 | WP_034984259.1 or WP_038445184.1 or WP_038445431.1 | -
L-Arabitol:NADP+ 1-oxidoreductase | NADP + L-Lyxitol <-> H+ + NADPH + alpha-L-Arabinose | cytosol | 1.1.1.21 | WP_034984259.1 or WP_038445184.1 or WP_038445431.1 | -
Propane-1,2-diol:NAD+ 1-oxidoreductase | NADP + (2S)-propane-1,2-diol <-> H+ + NADPH + L-Lactaldehyde | cytosol | 1.1.1.21 | WP_034984259.1 or WP_038445184.1 or WP_038445431.1 | -
Propane-1,2-diol:NAD+ 1-oxidoreductase | NADP + (R)-1,2-Propanediol <-> H+ + NADPH + D-Lactaldehyde | cytosol | 1.1.1.21 | WP_034984259.1 or WP_038445184.1 or WP_038445431.1 | -

Genes: WP_003808254.1, WP_034984259.1, WP_038444075.1, WP_038445184.1, WP_038445431.1